Pathway: Fatty acid biosynthesis - Heyndrickxia coagulans 36D1
KEGG pathway bag00061
Organism: Heyndrickxia coagulans 36D1 (Prokaryotes > Bacteria > Bacilli > Heyndrickxia)
The steps and any description are KEGG's general ones. This genome's genes are matched to them by orthology.
Class: Metabolism > Lipid metabolism

Fatty acid biosynthesis, elongation (module M00083, complete in this genome)
Step 1: Acetyl-[acyl-carrier protein] + Malonyl-[acyl-carrier protein] => Acetoacetyl-[acp]. Acetyl-[acyl-carrier protein] + Malonyl-[acyl-carrier protein] <=> Acetoacetyl-[acp] + CO2 + Acyl-carrier protein (R04355, EC 2.3.1.179). Catalysed by 3-oxoacyl-[acyl-carrier-protein] synthase II: Bcoa_0360, Bcoa_1747.
Step 2: Acetoacetyl-[acp] <=> (3R)-3-Hydroxybutanoyl-[acyl-carrier protein]. (3R)-3-Hydroxybutanoyl-[acyl-carrier protein] + NADP+ <=> Acetoacetyl-[acp] + NADPH + H+ (R04533, EC 1.1.1.100). Catalysed by 3-oxoacyl-[acyl-carrier protein] reductase: Bcoa_0241, Bcoa_0089, Bcoa_3064, Bcoa_3332, Bcoa_3139.
Step 3: (3R)-3-Hydroxybutanoyl-[acyl-carrier protein] <=> But-2-enoyl-[acyl-carrier protein]. (3R)-3-Hydroxybutanoyl-[acyl-carrier protein] <=> But-2-enoyl-[acyl-carrier protein] + H2O (R04428, EC 4.2.1.59). Catalysed by 3-hydroxyacyl-[acyl-carrier-protein] dehydratase: Bcoa_1472.
Step 4: But-2-enoyl-[acyl-carrier protein] <=> Butyryl-[acp]. Butyryl-[acp] + NAD+ <=> But-2-enoyl-[acyl-carrier protein] + NADH + H+ (R04429, EC 1.3.1.9). Catalysed by enoyl-[acyl-carrier protein] reductase I: Bcoa_0328; enoyl-[acyl-carrier protein] reductase II: Bcoa_2838. Alternatively: Butyryl-[acp] + NADP+ <=> But-2-enoyl-[acyl-carrier protein] + NADPH + H+ (R04430, EC 1.3.1.10, 1.3.1.104). Catalysed by enoyl-[acyl-carrier protein] reductase I: Bcoa_0328; enoyl-[acyl-carrier protein] reductase III: Bcoa_2111.
Step 5: Butyryl-[acp] + Malonyl-[acyl-carrier protein] => 3-Oxohexanoyl-[acp]. Butyryl-[acp] + Malonyl-[acyl-carrier protein] <=> 3-Oxohexanoyl-[acp] + CO2 + Acyl-carrier protein (R04952, EC 2.3.1.179). Catalysed by 3-oxoacyl-[acyl-carrier-protein] synthase II: Bcoa_0360, Bcoa_1747.
Step 6: 3-Oxohexanoyl-[acp] <=> (3R)-3-Hydroxyhexanoyl-[acyl-carrier protein]. (3R)-3-Hydroxyhexanoyl-[acyl-carrier protein] + NADP+ <=> 3-Oxohexanoyl-[acp] + NADPH + H+ (R04953, EC 1.1.1.100). Catalysed by 3-oxoacyl-[acyl-carrier protein] reductase: Bcoa_0241, Bcoa_0089, Bcoa_3064, Bcoa_3332, Bcoa_3139.
Step 7: (3R)-3-Hydroxyhexanoyl-[acyl-carrier protein] <=> trans-Hex-2-enoyl-[acp]. (3R)-3-Hydroxyhexanoyl-[acyl-carrier protein] <=> trans-Hex-2-enoyl-[acp] + H2O (R04954, EC 4.2.1.59). Catalysed by 3-hydroxyacyl-[acyl-carrier-protein] dehydratase: Bcoa_1472.
Step 8: trans-Hex-2-enoyl-[acp] <=> Hexanoyl-[acp]. Hexanoyl-[acp] + NAD+ <=> trans-Hex-2-enoyl-[acp] + NADH + H+ (R04955, EC 1.3.1.9). Catalysed by enoyl-[acyl-carrier protein] reductase I: Bcoa_0328; enoyl-[acyl-carrier protein] reductase II: Bcoa_2838. Alternatively: Hexanoyl-[acp] + NADP+ <=> trans-Hex-2-enoyl-[acp] + NADPH + H+ (R04956, EC 1.3.1.10, 1.3.1.104). Catalysed by enoyl-[acyl-carrier protein] reductase I: Bcoa_0328; enoyl-[acyl-carrier protein] reductase III: Bcoa_2111.
Step 9: Hexanoyl-[acp] + Malonyl-[acyl-carrier protein] => 3-Oxooctanoyl-[acp]. Hexanoyl-[acp] + Malonyl-[acyl-carrier protein] <=> 3-Oxooctanoyl-[acp] + CO2 + Acyl-carrier protein (R04957, EC 2.3.1.179). Catalysed by 3-oxoacyl-[acyl-carrier-protein] synthase II: Bcoa_0360, Bcoa_1747.
Step 10: 3-Oxooctanoyl-[acp] <=> (3R)-3-Hydroxyoctanoyl-[acyl-carrier protein]. (3R)-3-Hydroxyoctanoyl-[acyl-carrier protein] + NADP+ <=> 3-Oxooctanoyl-[acp] + NADPH + H+ (R04536, EC 1.1.1.100). Catalysed by 3-oxoacyl-[acyl-carrier protein] reductase: Bcoa_0241, Bcoa_0089, Bcoa_3064, Bcoa_3332, Bcoa_3139.
Step 11: (3R)-3-Hydroxyoctanoyl-[acyl-carrier protein] <=> trans-Oct-2-enoyl-[acp]. (3R)-3-Hydroxyoctanoyl-[acyl-carrier protein] <=> trans-Oct-2-enoyl-[acp] + H2O (R04537, EC 4.2.1.59). Catalysed by 3-hydroxyacyl-[acyl-carrier-protein] dehydratase: Bcoa_1472.
Step 12: trans-Oct-2-enoyl-[acp] <=> Octanoyl-[acp]. Octanoyl-[acp] + NAD+ <=> trans-Oct-2-enoyl-[acp] + NADH + H+ (R04958, EC 1.3.1.9). Catalysed by enoyl-[acyl-carrier protein] reductase I: Bcoa_0328; enoyl-[acyl-carrier protein] reductase II: Bcoa_2838. Alternatively: Octanoyl-[acp] + NADP+ <=> trans-Oct-2-enoyl-[acp] + NADPH + H+ (R04959, EC 1.3.1.10, 1.3.1.104). Catalysed by enoyl-[acyl-carrier protein] reductase I: Bcoa_0328; enoyl-[acyl-carrier protein] reductase III: Bcoa_2111.
Step 13: Octanoyl-[acp] + Malonyl-[acyl-carrier protein] => 3-Oxodecanoyl-[acp]. Octanoyl-[acp] + Malonyl-[acyl-carrier protein] <=> 3-Oxodecanoyl-[acp] + CO2 + Acyl-carrier protein (R04960, EC 2.3.1.179). Catalysed by 3-oxoacyl-[acyl-carrier-protein] synthase II: Bcoa_0360, Bcoa_1747.
Step 14: 3-Oxodecanoyl-[acp] <=> (3R)-3-Hydroxydecanoyl-[acyl-carrier protein]. (3R)-3-Hydroxydecanoyl-[acyl-carrier protein] + NADP+ <=> 3-Oxodecanoyl-[acp] + NADPH (R04534, EC 1.1.1.100). Catalysed by 3-oxoacyl-[acyl-carrier protein] reductase: Bcoa_0241, Bcoa_0089, Bcoa_3064, Bcoa_3332, Bcoa_3139.
Step 15: (3R)-3-Hydroxydecanoyl-[acyl-carrier protein] <=> trans-Dec-2-enoyl-[acp]. (3R)-3-Hydroxydecanoyl-[acyl-carrier protein] <=> trans-Dec-2-enoyl-[acp] + H2O (R04535, EC 4.2.1.59). Catalysed by 3-hydroxyacyl-[acyl-carrier-protein] dehydratase: Bcoa_1472.
Step 16: trans-Dec-2-enoyl-[acp] <=> Decanoyl-[acp]. Decanoyl-[acp] + NAD+ <=> trans-Dec-2-enoyl-[acp] + NADH + H+ (R04961, EC 1.3.1.9). Catalysed by enoyl-[acyl-carrier protein] reductase I: Bcoa_0328; enoyl-[acyl-carrier protein] reductase II: Bcoa_2838. Alternatively: Decanoyl-[acp] + NADP+ <=> trans-Dec-2-enoyl-[acp] + NADPH + H+ (R04962, EC 1.3.1.10, 1.3.1.104). Catalysed by enoyl-[acyl-carrier protein] reductase I: Bcoa_0328; enoyl-[acyl-carrier protein] reductase III: Bcoa_2111.
Step 17: Decanoyl-[acp] + Malonyl-[acyl-carrier protein] => 3-Oxododecanoyl-[acp]. Decanoyl-[acp] + Malonyl-[acyl-carrier protein] <=> 3-Oxododecanoyl-[acp] + CO2 + Acyl-carrier protein (R04963, EC 2.3.1.179). Catalysed by 3-oxoacyl-[acyl-carrier-protein] synthase II: Bcoa_0360, Bcoa_1747.
Step 18: 3-Oxododecanoyl-[acp] <=> (3R)-3-Hydroxydodecanoyl-[acyl-carrier protein]. (3R)-3-Hydroxydodecanoyl-[acyl-carrier protein] + NADP+ <=> 3-Oxododecanoyl-[acp] + NADPH + H+ (R04964, EC 1.1.1.100). Catalysed by 3-oxoacyl-[acyl-carrier protein] reductase: Bcoa_0241, Bcoa_0089, Bcoa_3064, Bcoa_3332, Bcoa_3139.
Step 19: (3R)-3-Hydroxydodecanoyl-[acyl-carrier protein] <=> trans-Dodec-2-enoyl-[acp]. (3R)-3-Hydroxydodecanoyl-[acyl-carrier protein] <=> trans-Dodec-2-enoyl-[acp] + H2O (R04965, EC 4.2.1.59). Catalysed by 3-hydroxyacyl-[acyl-carrier-protein] dehydratase: Bcoa_1472.
Step 20: trans-Dodec-2-enoyl-[acp] <=> Dodecanoyl-[acyl-carrier protein]. Dodecanoyl-[acyl-carrier protein] + NAD+ <=> trans-Dodec-2-enoyl-[acp] + NADH + H+ (R04724, EC 1.3.1.9). Catalysed by enoyl-[acyl-carrier protein] reductase I: Bcoa_0328; enoyl-[acyl-carrier protein] reductase II: Bcoa_2838. Alternatively: Dodecanoyl-[acyl-carrier protein] + NADP+ <=> trans-Dodec-2-enoyl-[acp] + NADPH + H+ (R04725, EC 1.3.1.10, 1.3.1.104). Catalysed by enoyl-[acyl-carrier protein] reductase I: Bcoa_0328; enoyl-[acyl-carrier protein] reductase III: Bcoa_2111.
Step 21: Dodecanoyl-[acyl-carrier protein] + Malonyl-[acyl-carrier protein] => 3-Oxotetradecanoyl-[acp]. Dodecanoyl-[acyl-carrier protein] + Malonyl-[acyl-carrier protein] <=> 3-Oxotetradecanoyl-[acp] + CO2 + Acyl-carrier protein (R04726, EC 2.3.1.179). Catalysed by 3-oxoacyl-[acyl-carrier-protein] synthase II: Bcoa_0360, Bcoa_1747.
Step 22: 3-Oxotetradecanoyl-[acp] <=> (3R)-3-Hydroxytetradecanoyl-[acyl-carrier protein]. (3R)-3-Hydroxytetradecanoyl-[acyl-carrier protein] + NADP+ <=> 3-Oxotetradecanoyl-[acp] + NADPH + H+ (R04566, EC 1.1.1.100). Catalysed by 3-oxoacyl-[acyl-carrier protein] reductase: Bcoa_0241, Bcoa_0089, Bcoa_3064, Bcoa_3332, Bcoa_3139.
Step 23: (3R)-3-Hydroxytetradecanoyl-[acyl-carrier protein] <=> trans-Tetradec-2-enoyl-[acp]. (3R)-3-Hydroxytetradecanoyl-[acyl-carrier protein] <=> trans-Tetradec-2-enoyl-[acp] + H2O (R04568, EC 4.2.1.59). Catalysed by 3-hydroxyacyl-[acyl-carrier-protein] dehydratase: Bcoa_1472.
Step 24: trans-Tetradec-2-enoyl-[acp] <=> Tetradecanoyl-[acp]. Tetradecanoyl-[acp] + NAD+ <=> trans-Tetradec-2-enoyl-[acp] + NADH + H+ (R04966, EC 1.3.1.9). Catalysed by enoyl-[acyl-carrier protein] reductase I: Bcoa_0328; enoyl-[acyl-carrier protein] reductase II: Bcoa_2838. Alternatively: Tetradecanoyl-[acp] + NADP+ <=> trans-Tetradec-2-enoyl-[acp] + NADPH + H+ (R04967, EC 1.3.1.10, 1.3.1.104). Catalysed by enoyl-[acyl-carrier protein] reductase I: Bcoa_0328; enoyl-[acyl-carrier protein] reductase III: Bcoa_2111.
Step 25: Tetradecanoyl-[acp] + Malonyl-[acyl-carrier protein] => 3-Oxohexadecanoyl-[acp]. Tetradecanoyl-[acp] + Malonyl-[acyl-carrier protein] <=> 3-Oxohexadecanoyl-[acp] + CO2 + Acyl-carrier protein (R04968, EC 2.3.1.179). Catalysed by 3-oxoacyl-[acyl-carrier-protein] synthase II: Bcoa_0360, Bcoa_1747.
Step 26: 3-Oxohexadecanoyl-[acp] <=> (3R)-3-Hydroxypalmitoyl-[acyl-carrier protein]. (3R)-3-Hydroxypalmitoyl-[acyl-carrier protein] + NADP+ <=> 3-Oxohexadecanoyl-[acp] + NADPH + H+ (R04543, EC 1.1.1.100). Catalysed by 3-oxoacyl-[acyl-carrier protein] reductase: Bcoa_0241, Bcoa_0089, Bcoa_3064, Bcoa_3332, Bcoa_3139.
Step 27: (3R)-3-Hydroxypalmitoyl-[acyl-carrier protein] <=> trans-Hexadec-2-enoyl-[acp]. (3R)-3-Hydroxypalmitoyl-[acyl-carrier protein] <=> trans-Hexadec-2-enoyl-[acp] + H2O (R04544, EC 4.2.1.59). Catalysed by 3-hydroxyacyl-[acyl-carrier-protein] dehydratase: Bcoa_1472.
Step 28: trans-Hexadec-2-enoyl-[acp] <=> Hexadecanoyl-[acp]. Hexadecanoyl-[acp] + NAD+ <=> trans-Hexadec-2-enoyl-[acp] + NADH + H+ (R04969, EC 1.3.1.9). Catalysed by enoyl-[acyl-carrier protein] reductase I: Bcoa_0328; enoyl-[acyl-carrier protein] reductase II: Bcoa_2838. Alternatively: Hexadecanoyl-[acp] + NADP+ <=> trans-Hexadec-2-enoyl-[acp] + NADPH + H+ (R04970, EC 1.3.1.10, 1.3.1.104). Catalysed by enoyl-[acyl-carrier protein] reductase I: Bcoa_0328; enoyl-[acyl-carrier protein] reductase III: Bcoa_2111.

Fatty acid biosynthesis, initiation (module M00082, complete in this genome)
Step 1: Acetyl-CoA <=> Malonyl-CoA. ATP + Acetyl-CoA + HCO3- <=> ADP + Orthophosphate + Malonyl-CoA (R00742, EC 6.4.1.2). Catalysed by acetyl-CoA carboxylase, biotin carboxylase subunit: Bcoa_1871, Bcoa_2855; acetyl-CoA carboxylase carboxyl transferase subunit alpha: Bcoa_2515; acetyl-CoA carboxylase carboxyl transferase subunit beta: Bcoa_2514; acetyl-CoA carboxylase biotin carboxyl carrier protein: Bcoa_1872, Bcoa_2854.
Step 2: Malonyl-CoA => Malonyl-[acyl-carrier protein]. Malonyl-CoA + Acyl-carrier protein <=> CoA + Malonyl-[acyl-carrier protein] (R01626, EC 2.3.1.39). Catalysed by [acyl-carrier-protein] S-malonyltransferase: Bcoa_0090.
Step 3: From the substrate of step 1: Acetyl-CoA => Acetyl-[acyl-carrier protein]. Reaction R01624. No gene is listed for this step.
Step 4: Acetyl-[acyl-carrier protein] + Malonyl-[acyl-carrier protein] => Acetoacetyl-[acp]. Reaction R04355 (Bcoa_0360, Bcoa_1747), as in step 1 of module M00083.
Alternative to steps 3-4: Acetyl-CoA + Malonyl-[acyl-carrier protein] => Acetoacetyl-[acp]. Acetyl-CoA + Malonyl-[acyl-carrier protein] <=> Acetoacetyl-[acp] + CoA + CO2 (R10707, EC 2.3.1.180). Catalysed by 3-oxoacyl-[acyl-carrier-protein] synthase III: Bcoa_0361, Bcoa_2013.

Further reactions
Hexadecanoic acid => Palmitoyl-CoA. ATP + Hexadecanoic acid + CoA <=> AMP + Palmitoyl-CoA + Diphosphate (R01280, EC 6.2.1.3). Catalysed by long-chain-fatty-acid---CoA ligase: Bcoa_0728, Bcoa_1011, Bcoa_3099, Bcoa_0389, Bcoa_2576.
Acyl-[acyl-carrier protein] + Malonyl-[acyl-carrier protein] => 3-Oxoacyl-[acyl-carrier protein]. Acyl-[acyl-carrier protein] + Malonyl-[acyl-carrier protein] <=> 3-Oxoacyl-[acyl-carrier protein] + CO2 + Acyl-carrier protein (R02768, EC 2.3.1.179). Catalysed by 3-oxoacyl-[acyl-carrier-protein] synthase II: Bcoa_0360, Bcoa_1747.
3-Oxoacyl-[acyl-carrier protein] <=> (3R)-3-Hydroxyacyl-[acyl-carrier protein]. (3R)-3-Hydroxyacyl-[acyl-carrier protein] + NADP+ <=> 3-Oxoacyl-[acyl-carrier protein] + NADPH + H+ (R02767, EC 1.1.1.100). Catalysed by 3-oxoacyl-[acyl-carrier protein] reductase: Bcoa_0241, Bcoa_0089, Bcoa_3064, Bcoa_3332, Bcoa_3139.
(3R)-3-Hydroxyacyl-[acyl-carrier protein] <=> trans-2,3-Dehydroacyl-[acyl-carrier protein]. (3R)-3-Hydroxyacyl-[acyl-carrier protein] <=> trans-2,3-Dehydroacyl-[acyl-carrier protein] + H2O (R10208, EC 4.2.1.59). Catalysed by 3-hydroxyacyl-[acyl-carrier-protein] dehydratase: Bcoa_1472.
trans-2,3-Dehydroacyl-[acyl-carrier protein] <=> Acyl-[acyl-carrier protein]. Acyl-[acyl-carrier protein] + NAD+ <=> trans-2,3-Dehydroacyl-[acyl-carrier protein] + NADH + H+ (R01403, EC 1.3.1.9). Catalysed by enoyl-[acyl-carrier protein] reductase I: Bcoa_0328; enoyl-[acyl-carrier protein] reductase II: Bcoa_2838.
trans-2,3-Dehydroacyl-[acyl-carrier protein] <=> Acyl-[acyl-carrier protein]. Acyl-[acyl-carrier protein] + NADP+ <=> trans-2,3-Dehydroacyl-[acyl-carrier protein] + NADPH + H+ (R01404, EC 1.3.1.10, 1.3.1.104). Catalysed by enoyl-[acyl-carrier protein] reductase I: Bcoa_0328; enoyl-[acyl-carrier protein] reductase III: Bcoa_2111.
Hexadecanoyl-[acp] + Malonyl-[acyl-carrier protein] => 3-Oxostearoyl-[acp]. Hexadecanoyl-[acp] + Malonyl-[acyl-carrier protein] <=> 3-Oxostearoyl-[acp] + Acyl-carrier protein + CO2 (R07762, EC 2.3.1.179). Catalysed by 3-oxoacyl-[acyl-carrier-protein] synthase II: Bcoa_0360, Bcoa_1747.
3-Oxostearoyl-[acp] <=> (3R)-3-Hydroxyoctadecanoyl-[acyl-carrier protein]. 3-Oxostearoyl-[acp] + NADPH + H+ <=> (3R)-3-Hydroxyoctadecanoyl-[acyl-carrier protein] + NADP+ (R07763, EC 1.1.1.100). Catalysed by 3-oxoacyl-[acyl-carrier protein] reductase: Bcoa_0241, Bcoa_0089, Bcoa_3064, Bcoa_3332, Bcoa_3139.
(3R)-3-Hydroxyoctadecanoyl-[acyl-carrier protein] <=> (2E)-Octadecenoyl-[acp]. (3R)-3-Hydroxyoctadecanoyl-[acyl-carrier protein] <=> (2E)-Octadecenoyl-[acp] + H2O (R07764, EC 2.3.1.-, 4.2.1.-). Catalysed by 3-hydroxyacyl-[acyl-carrier-protein] dehydratase: Bcoa_1472.
(2E)-Octadecenoyl-[acp] <=> Octadecanoyl-[acyl-carrier protein]. (2E)-Octadecenoyl-[acp] + NADH + H+ <=> Octadecanoyl-[acyl-carrier protein] + NAD+ (R07765, EC 1.3.1.9). Catalysed by enoyl-[acyl-carrier protein] reductase I: Bcoa_0328; enoyl-[acyl-carrier protein] reductase II: Bcoa_2838.
Long-chain fatty acid => Long-chain acyl-CoA. ATP + Long-chain fatty acid + CoA <=> AMP + Diphosphate + Long-chain acyl-CoA (R00390, EC 6.2.1.3). Catalysed by long-chain-fatty-acid---CoA ligase: Bcoa_0728, Bcoa_1011, Bcoa_3099, Bcoa_0389, Bcoa_2576.

Other genes on the map
Bcoa_0571: Acyl carrier protein [K02078]
Bcoa_0088: acyl carrier protein [K02078]

Modules complete in this genome
beta-Oxidation, acyl-CoA synthesis (M00086)
Fatty acid biosynthesis, initiation (M00082)
Fatty acid biosynthesis, elongation (M00083)
